One subsystem of Lactobacillus plantarum strain CLP0611 (Tjmoutinho/Lactobacillus), a genome-scale metabolic model of Lactiplantibacillus plantarum: 10 reactions and 11 genes.
The model file names no subsystems; reactions are grouped by the subsystem or pathway that their identifiers have in BiGG, VMH, KEGG or MetaCyc, so a group may be only a fragment of its pathway.

1. sn-Glycero-3-phosphocholine glycerophosphohydrolase, EC 3.1.4.2, 3.1.4.46
   H2O + Glycerophosphocholine → H+ + Glycerol-3-phosphate + Choline  (cytosol)
   Genes: 1590_._386_._peg_._1084 or 1590_._386_._peg_._1267 or 1590_._386_._peg_._2226

2. sn-Glycerol-3-phosphate:oxygen 2-oxidoreductase, EC 1.1.3.21
   O2 + Glycerol-3-phosphate → H2O2 + Glycerone-phosphate  (cytosol)
   Genes: 1590_._386_._peg_._338

3. sn-Glycerol-3-phosphate:NADP+ 2-oxidoreductase, EC 1.1.1.94
   NADP + Glycerol-3-phosphate ⇌ NADPH + H+ + Glycerone-phosphate  (cytosol)
   Genes: 1590_._386_._peg_._589 or 1590_._386_._peg_._589

4. sn-Glycerol-3-phosphate:NAD+ 2-oxidoreductase, EC 1.1.1.8, 1.1.1.94
   NAD + Glycerol-3-phosphate ⇌ NADH + H+ + Glycerone-phosphate  (cytosol)
   Genes: 1590_._386_._peg_._589 or 1590_._386_._peg_._589

5. Acyl-CoA:glycerone-phosphate O-acyltransferase, EC 2.3.1.42
   Glycerone-phosphate + Acyl-CoA ⇌ CoA + Acylglycerone phosphate  (cytosol)
   Genes: 1590_._386_._peg_._2190

6. sn-Glycero-3-phosphoethanolamine glycerophosphohydrolase, EC 3.1.4.2, 3.1.4.46
   H2O + Glycerophosphoethanolamine ⇌ H+ + Glycerol-3-phosphate + Aminoethanol  (cytosol)
   Genes: 1590_._386_._peg_._1084 or 1590_._386_._peg_._1267 or 1590_._386_._peg_._2226

7. CTP:sn-glycerol-3-phosphate cytidylyltransferase, EC 2.7.7.39
   CTP + Glycerol-3-phosphate ⇌ PPi + CDPglycerol  (cytosol)
   Genes: 1590_._386_._peg_._1021 or 1590_._386_._peg_._242

8. ethanolamine ammonia-lyase (acetaldehyde-forming), EC 4.3.1.7
   Aminoethanol ⇌ NH3 + Acetaldehyde  (cytosol)
   Genes: 1590_._386_._peg_._2869

9. ATP:choline phosphotransferase, EC 2.7.1.32
   ATP + Choline ⇌ ADP + H+ + Phosphocholine  (cytosol)
   Genes: 1590_._386_._peg_._1411

10. CTP:ethanolamine-phosphate cytidylyltransferase, EC 2.7.7.14
   CTP + Phosphoethanolamine ⇌ PPi + CDPethanolamine  (cytosol)
   Genes: 1590_._386_._peg_._1224

Genes: 1590_._386_._peg_._2869, 1590_._386_._peg_._338, 1590_._386_._peg_._589, 1590_._386_._peg_._1084, 1590_._386_._peg_._1267, 1590_._386_._peg_._2226, 1590_._386_._peg_._1224, 1590_._386_._peg_._1411, 1590_._386_._peg_._2190, 1590_._386_._peg_._1021, 1590_._386_._peg_._242

Subsystem: Glycerophospholipid metabolism